A KEGG organism pathway
Organism: Calothrix sp. PCC 7507 (Prokaryotes > Bacteria > Cyanobacteriota > Calothrix)
Derived from the reference map by orthology, which does not show that the pathway is active here.

Reaction sequence 1
1. Sulfate => Adenylyl sulfate. ATP + Sulfate <=> Diphosphate + Adenylyl sulfate (R00529, EC 2.7.7.4). Catalysed by sulfate adenylyltransferase: Cal7507_2827.
2. Adenylyl sulfate => 3'-Phosphoadenylyl sulfate. ATP + Adenylyl sulfate <=> ADP + 3'-Phosphoadenylyl sulfate (R00509, EC 2.7.1.25). Catalysed by adenylylsulfate kinase: Cal7507_5062.
3. 3'-Phosphoadenylyl sulfate => Sulfite. Thioredoxin + 3'-Phosphoadenylyl sulfate <=> Thioredoxin disulfide + Sulfite + Adenosine 3',5'-bisphosphate (R02021, EC 1.8.4.8). Catalysed by phosphoadenosine phosphosulfate reductase: Cal7507_0334.
4. Sulfite => Hydrogen sulfide. Hydrogen sulfide + 6 Oxidized ferredoxin + 3 H2O <=> Sulfite + 6 Reduced ferredoxin + 6 H+ (R00859, EC 1.8.7.1). Catalysed by sulfite reductase (ferredoxin): Cal7507_2025.

Further reactions
* Hydrogen sulfide => L-Cysteine. O-Acetyl-L-serine + Hydrogen sulfide <=> L-Cysteine + Acetate (R00897, EC 2.5.1.47). Catalysed by cysteine synthase: Cal7507_0165, Cal7507_1380, Cal7507_2361, Cal7507_3752.

This pathway is Sulfur cycle - Calothrix sp. PCC 7507.
KEGG pathway calo01320
Class: Pathway map

Modules complete in this genome
* Cysteine biosynthesis, serine => cysteine (M00021)
* Assimilatory sulfate reduction, sulfate => H2S (M00176)
